One subsystem of Lactobacillus sp. UBA5813 (Tjmoutinho/Lactobacillus), a genome-scale metabolic model of Lactobacillus sp. UBA5813: 8 reactions and 5 genes.
The model file names no subsystems; reactions are grouped by the subsystem or pathway that their identifiers have in BiGG, VMH, KEGG or MetaCyc, so a group may be only a fragment of its pathway.

1. D-ribulose 5-phosphate formate-lyase (L-3,4-dihydroxybutan-2-one 4-phosphate-forming), EC 4.1.99.12
   D-Ribulose5-phosphate => Formate + H+ + 3-4-dihydroxy-2-butanone4-phosphate  (cytosol)
   Genes: 1946729_._3_._peg_._436 and 1946729_._3_._peg_._436

2. 5-amino-6-(D-ribitylamino)uracil butanedionetransferase, EC 2.5.1.78
   4--1-D-Ribitylamino-5-aminouracil + 3-4-dihydroxy-2-butanone4-phosphate <=> 2 H2O + Phosphate + H+ + 6-7-Dimethyl-8--1-D-ribityllumazine  (cytosol)
   Genes: 1946729_._3_._peg_._435

3. 6,7-Dimethyl-8-(1-D-ribityl)lumazine:6,7-dimethyl-8-(1-D-ribityl)lumazine 2,3-butanediyltransferase, EC 2.5.1.9
   H+ + 2 6-7-Dimethyl-8--1-D-ribityllumazine => Riboflavin + 4--1-D-Ribitylamino-5-aminouracil  (cytosol)
   Genes: 1946729_._3_._peg_._437

4. ATP:riboflavin 5'-phosphotransferase, EC 2.7.1.26
   ATP + Riboflavin <=> ADP + FMN + H+  (cytosol)
   Genes: 1946729_._3_._peg_._575 and 1946729_._3_._peg_._575

5. ATP:FMN adenylyltransferase, EC 2.7.7.2
   ATP + FMN => PPi + FAD  (cytosol)
   Genes: 1946729_._3_._peg_._575 and 1946729_._3_._peg_._575

6. GTP 7,8-8,9-dihydrolase (diphosphate-forming), EC 3.5.4.25
   3 H2O + GTP => PPi + Formate + 3 H+ + 2,5-Diamino-6-(5'-phosphoribosylamino)-4-pyrimidineone  (cytosol)
   Genes: 1946729_._3_._peg_._436

7. 2,5-Diamino-6-hydroxy-4-(5-phosphoribosylamino)-pyrimidine 2-aminohydrolase, EC 3.5.4.26
   H2O + H+ + 2,5-Diamino-6-(5'-phosphoribosylamino)-4-pyrimidineone => NH3 + 5-Amino-6--5-phosphoribosylaminouracil  (cytosol)
   Genes: 1946729_._3_._peg_._438 and 1946729_._3_._peg_._438

8. 5-amino-6-(5-phosphoribitylamino)uracil:NADP+ 1'-oxidoreductase, EC 1.1.1.193
   NADP + 5-Amino-6--5-phosphoribitylaminouracil <=> NADPH + H+ + 5-Amino-6--5-phosphoribosylaminouracil  (cytosol)
   Genes: 1946729_._3_._peg_._438 or 1946729_._3_._peg_._438

Genes: 1946729_._3_._peg_._436, 1946729_._3_._peg_._575, 1946729_._3_._peg_._435, 1946729_._3_._peg_._437, 1946729_._3_._peg_._438

Subsystem: Riboflavin metabolism